BU (cumbof/muODE): L-leucine biosynthesis
Organism: an organism or community that the file does not name
11 reactions and 7 genes.

reaction | equation | compartment | EC | gene rule | PMID
(2R,3S)-3-methylmalate:NAD+ oxidoreductase | NAD + D-erythro-3-Methylmalate → CO2 + NADH + 2-Oxobutyrate | cytosol | 1.1.1.85 | CP102263_1_1899 | -
L-Leucine:2-oxoglutarate aminotransferase | 2-Oxoglutarate + L-Leucine ⇌ L-Glutamate + 4MOP | cytosol | 2.6.1.42 | CP102263_1_272 | -
L-Valine:2-oxoglutarate aminotransferase | 2-Oxoglutarate + L-Valine ⇌ L-Glutamate + 3-Methyl-2-oxobutanoate | cytosol | 2.6.1.42 | CP102263_1_272 | -
L-Isoleucine:2-oxoglutarate aminotransferase | 2-Oxoglutarate + L-Isoleucine ⇌ L-Glutamate + 3MOP | cytosol | 2.6.1.42 | CP102263_1_272 | -
acetyl-CoA:3-methyl-2-oxobutanoate C-acetyltransferase (thioester-hydrolysing, carboxymethyl-forming) | H2O + Acetyl-CoA + 3-Methyl-2-oxobutanoate → H+ + CoA + 2-Isopropylmalate | cytosol | 2.3.3.13 | CP102263_1_1894 or CP102263_1_1897 | -
2-Isopropylmalate hydro-lyase | 2-Isopropylmalate ⇌ H2O + 2-Isopropylmaleate | cytosol | 4.2.1.33 | (CP102263_1_1895 or CP102263_1_3742) and CP102263_1_1896 | -
3-Isopropylmalate hydro-lyase | 3-Isopropylmalate ⇌ H2O + 2-Isopropylmaleate | cytosol | 4.2.1.33 | (CP102263_1_1895 or CP102263_1_3742) and CP102263_1_1896 | -
3-isopropylmalate dehydratase | 2-Isopropylmalate ⇌ 3-Isopropylmalate | cytosol | 4.2.1.33 | (CP102263_1_1895 or CP102263_1_3742) and CP102263_1_1896 | -
3-Isopropylmalate:NAD+ oxidoreductase | NAD + 3-Isopropylmalate ⇌ H+ + NADH + 2-isopropyl-3-oxosuccinate | cytosol | 1.1.1.85 | CP102263_1_1899 | -
2-Oxo-4-methyl-3-carboxypentanoate decarboxylation | H+ + 2-isopropyl-3-oxosuccinate → CO2 + 4MOP | cytosol | 1.1.1.85 | - | -
3-isopropylmalate dehydrogenase | NAD + 3-Isopropylmalate → CO2 + NADH + 4MOP | cytosol | 1.1.1.85 | CP102263_1_1899 | -

Genes: CP102263_1_1899, CP102263_1_272, CP102263_1_1894, CP102263_1_1897, CP102263_1_1895, CP102263_1_3742, CP102263_1_1896